A KEGG organism pathway
Organism: Pseudomonas aeruginosa PAO1 (Prokaryotes > Bacteria > other Gammaproteobacteria > Pseudomonas)
Derived from the reference map by orthology, which does not show that the pathway is active here.

Interactions and regulation (reference wiring, genes placed by orthology):
- PA0178 [cheA]/PA1458 [cheA] activates cheY/PA0179 [cheY], PA0173 [cheB]/PA1459 [cheB] and PA3349 [cheV] by phosphorylation.
- PA0173 [cheB]/PA1459 [cheB] activates and inhibits cttP group (cttP, aer2, pctB, bdlA, pctA, pctC, PA4633 [mcp], PA2573 [mcp], PA1930 [mcp], PA1608 [mcp], PA2652 [mcp], PA5072 [mcp], PA1646 [mcp], PA4290 [mcp], PA4915 [mcp], PA2561 [mcp], PA2654 [mcp], PA2920 [mcp], PA4520 [mcp], PA1251 [mcp]) and aer by demethylation.
- aer activates the complex of PA0177 [cheW]/PA1464 [cheW]/PA1463 [cheW] + PA0178 [cheA]/PA1458 [cheA].
- cttP group activates the complex of PA0177 [cheW]/PA1464 [cheW]/PA1463 [cheW] + PA0178 [cheA]/PA1458 [cheA].
- cheY/PA0179 [cheY] acts indirectly on the complex of fliN + fliM + fliG.
- The complex of fliN + fliM + fliG acts indirectly on the complex of motC/motA + motD/motB.
- PA0174 [cheD] activates cttP group and aer.
- PA0175 [cheR]/PA3348 [cheR] activates and inhibits cttP group and aer by methylation.
- cheZ inhibits cheY/PA0179 [cheY] by dephosphorylation.
- fliN inhibits cheY/PA0179 [cheY] by dephosphorylation.
- D-Ribose activates rbsB.
- Dipeptide activates PA4496 [dppA] group (PA4496 [dppA], PA4500 [dppA], PA4502 [dppA], PA5317 [dppA], PA4497 [dppA]).

Genes:
- cttP (PA0180): trichloroethylene chemotactic transducer CttP [K03406]
- aer2 (PA0176): aerotaxis transducer Aer2 [K03406]
- pctB (PA4310): chemotactic transducer PctB [K03406]
- PA4633: chemotaxis transducer [K03406]
- PA2573: chemotaxis transducer [K03406]
- PA1930: chemotaxis transducer [K03406]
- PA1608: chemotaxis transducer [K03406]
- PA2652: methyl-accepting chemotaxis protein [K03406]
- PA5072: chemotaxis transducer [K03406]
- PA1646: chemotaxis transducer [K03406]
- PA4290: chemotaxis transducer [K03406]
- PA4915: chemotaxis transducer [K03406]
- bdlA (PA1423): biofilm dispersion protein [K03406]
- pctA (PA4309): chemotactic transducer PctA [K03406]
- pctC (PA4307): chemotactic transducer PctC [K03406]
- PA2561: methyl-accepting chemotaxis protein CtpH [K03406]
- PA2654: chemotaxis transducer [K03406]
- PA2920: chemotaxis transducer [K03406]
- PA4520: chemotaxis transducer [K03406]
- PA1251: chemotaxis transducer [K03406]
- aer (PA1561): aerotaxis receptor Aer [K03776]
- rbsB (PA1946): ribose ABC transporter substrate-binding protein [K10439]
- PA4496: ABC transporter [K12368]
- PA4500: ABC transporter [K12368]
- PA4502: ABC transporter [K12368]
- PA5317: dipeptide ABC transporter substrate-binding protein [K12368]
- PA4497: ABC transporter [K12368]
- PA0178: two-component sensor [K03407; EC 2.7.13.3]
- PA1458: two-component sensor [K03407; EC 2.7.13.3]
- PA0177: purine-binding chemotaxis protein [K03408]
- PA1464: purine-binding chemotaxis protein [K03408]
- PA1463: hypothetical protein [K03408]
- PA0179: two-component response regulator [K03413]
- cheY (PA1456): chemotaxis protein CheY [K03413]
- cheZ (PA1457): protein phosphatase CheZ [K03414]
- PA0173: chemotaxis response regulator protein-glutamate methylesterase [K03412; EC 3.1.1.61, 3.5.1.44]
- PA1459: chemotaxis-specific methylesterase [K03412; EC 3.1.1.61, 3.5.1.44]
- PA3349: chemotaxis protein [K03415]
- PA0174: hypothetical protein [K03411; EC 3.5.1.44]
- PA0175: chemotaxis protein methyltransferase [K00575; EC 2.1.1.80]
- PA3348: chemotaxis protein methyltransferase [K00575; EC 2.1.1.80]
- fliG (PA1102): flagellar motor switch protein FliG [K02410]
- fliM (PA1443): flagellar motor switch protein FliM [K02416]
- fliN (PA1444): flagellar motor switch protein FliN [K02417]
- motC (PA1460): flagellar motor protein [K02556]
- motA (PA4954): flagellar motor protein MotA [K02556]
- motD (PA1461): flagellar motor protein MotD [K02557]
- motB (PA4953): flagellar motor protein MotB [K02557]

Name of this pathway: Bacterial chemotaxis - Pseudomonas aeruginosa PAO1
KEGG pathway pae02030
Class: Cellular Processes > Cell motility

Chemotaxis is the process by which cells sense chemical gradients in their environment and then move towards more favorable conditions. In chemotaxis, events at the receptors control autophosphorylation of the CheA histidine kinase, and the phosphohistidine is the substrate for the response regulator CheY, which catalyzes the transfer of the phosphoryl group to a conserved aspartate. The resulting CheY-P can interact with the switch mechanism in the motor. This interaction causes a change in behavior, such as in direction or speed of rotation of flagella.
